Insect hormone biosynthesis in Rhizobium meliloti (strain 1021)
Subsystem of Path2Models BMID000000141718, a genome-scale metabolic model of Rhizobium meliloti (strain 1021). It holds 1 reaction.
The model assigns no subsystems; reactions are grouped by the KEGG pathway of their KEGG reaction, so a group may be only a fragment of its pathway. Arrows are two-way because the pipeline did not curate directions.

1. 2-trans,6-trans-farnesol:NADP+ 1-oxidoreductase (MNXR7098_i), EC 1.1.1.216
   H(+) + (2E,6E)-farnesal + NADPH <=> (2E,6E)-farnesol + NADP(+)  (intracellular)